Carbon fixation by Calvin cycle in an organism or community that the file does not name
Subsystem of Automatically generated from KEGG database (SysBioChalmers/RAVEN), a genome-scale metabolic model of an organism or community that the file does not name. It holds 24 reactions.

- NAD + L-Malate <-> NADH + CO2 + Pyruvate + H+. (S)-malate:NAD+ oxidoreductase (decarboxylating) (EC 1.1.1.38, 1.1.1.39), no gene assigned.
- ATP + Phosphate + Pyruvate <-> PPi + AMP + Phosphoenolpyruvate. ATP:pyruvate,phosphate phosphotransferase (EC 2.7.9.1), no gene assigned.
- ATP + Oxaloacetate <-> ADP + CO2 + Phosphoenolpyruvate. ATP:oxaloacetate carboxy-lyase (transphosphorylating;phosphoenolpyruvate-forming) (EC 4.1.1.49), no gene assigned.
- Phosphate + Oxaloacetate <-> H2O + CO2 + Phosphoenolpyruvate. phosphate:oxaloacetate carboxy-lyase (adding phosphate;phosphoenolpyruvate-forming) (EC 4.1.1.31), no gene assigned.
- NADP + L-Malate <-> NADPH + CO2 + Pyruvate + H+. (S)-malate:NADP+ oxidoreductase(oxaloacetate-decarboxylating) (EC 1.1.1.40), no gene assigned.
- 2-Oxoglutarate + L-Alanine <-> Pyruvate + L-Glutamate. L-alanine:2-oxoglutarate aminotransferase (EC 2.6.1.2), no gene assigned.
- 2-Oxoglutarate + L-Aspartate <-> L-Glutamate + Oxaloacetate. L-aspartate:2-oxoglutarate aminotransferase (EC 2.6.1.1), no gene assigned.
- NAD + L-Malate <-> NADH + Oxaloacetate + H+. (S)-malate:NAD+ oxidoreductase (EC 1.1.1.37, 1.1.1.299), no gene assigned.
- NADP + L-Malate <-> NADPH + Oxaloacetate + H+. (S)-malate:NADP+ oxidoreductase (EC 1.1.1.82, 1.1.1.299), no gene assigned.
- H2O + D-fructose-1,6-bisphosphate <-> Phosphate + D-fructose-6-phosphate. D-fructose-1,6-bisphosphate 1-phosphohydrolase (EC 3.1.3.11), no gene assigned.
- D-fructose-6-phosphate + Glyceraldehyde3-phosphate <-> D-Xylulose5-phosphate + D-Erythrose4-phosphate. D-fructose 6-phosphate:D-glyceraldehyde-3-phosphate glycolaldehyde transferase (EC 2.2.1.1), no gene assigned.
- D-Ribulose5-phosphate <-> D-Xylulose5-phosphate. D-ribulose-5-phosphate 3-epimerase (EC 5.1.3.1), no gene assigned.
- Glyceraldehyde3-phosphate + Sedoheptulose7-phosphate <-> ribose-5-phosphate + D-Xylulose5-phosphate. sedoheptulose-7-phosphate:D-glyceraldehyde-3-phosphate glycolaldehyde transferase (EC 2.2.1.1), no gene assigned.
- ribose-5-phosphate <-> D-Ribulose5-phosphate. D-ribose-5-phosphate aldose-ketose-isomerase (EC 5.3.1.6), no gene assigned.
- ATP + D-Ribulose5-phosphate <-> ADP + D-Ribulose 1,5-bisphosphate. ATP:D-ribulose-5-phosphate 1-phosphotransferase (EC 2.7.1.19), no gene assigned.
- H2O + CO2 + D-Ribulose 1,5-bisphosphate <-> 2 3-Phosphoglycerate. 3-phospho-D-glycerate carboxy-lyase (dimerizing; D-ribulose-1,5-bisphosphate-forming) (EC 4.1.1.39), no gene assigned.
- ATP + 3-Phosphoglycerate <-> ADP + 1,3-Bisphospho-D-glycerate. ATP:3-phospho-D-glycerate 1-phosphotransferase (EC 2.7.2.3), no gene assigned.
- NAD + Phosphate + Glyceraldehyde3-phosphate <-> NADH + H+ + 1,3-Bisphospho-D-glycerate. D-glyceraldehyde-3-phosphate:NAD+ oxidoreductase (phosphorylating) (EC 1.2.1.12, 1.2.1.59), no gene assigned.
- NADP + Phosphate + Glyceraldehyde3-phosphate <-> NADPH + H+ + 1,3-Bisphospho-D-glycerate. D-glyceraldehyde-3-phosphate:NADP+ oxidoreductase (phosphorylating) (EC 1.2.1.13, 1.2.1.59), no gene assigned.
- Sedoheptulose 1,7-bisphosphate <-> Glycerone-phosphate + D-Erythrose4-phosphate. sedoheptulose 1,7-bisphosphate D-glyceraldehyde-3-phosphate-lyase (EC 4.1.2.13), no gene assigned.
- Glyceraldehyde3-phosphate <-> Glycerone-phosphate. D-glyceraldehyde-3-phosphate aldose-ketose-isomerase (EC 5.3.1.1), no gene assigned.
- D-fructose-1,6-bisphosphate <-> Glycerone-phosphate + Glyceraldehyde3-phosphate. D-fructose-1,6-bisphosphate D-glyceraldehyde-3-phosphate-lyase (glycerone-phosphate-forming) (EC 4.1.2.13), no gene assigned.
- Glyceraldehyde3-phosphate + Sedoheptulose7-phosphate <-> D-fructose-6-phosphate + D-Erythrose4-phosphate. sedoheptulose-7-phosphate:D-glyceraldehyde-3-phosphate glyceronetransferase (EC 2.2.1.2), no gene assigned.
- H2O + Sedoheptulose 1,7-bisphosphate <-> Phosphate + Sedoheptulose7-phosphate. sedoheptulose 1,7-bisphosphate 1-phosphohydrolase (EC 3.1.3.11, 3.1.3.37), no gene assigned.